Tyrosine Biosynthesis (PW300284)

Organism: Haemophilus parainfluenzae T3T1
Category: Metabolic
Propagated by homology from PW000806

Summary:
Tyrosine is one of the amino acid used in protein synthesis. The tyrosine biosynthesis pathways is connected with the chorismate biosynthesis pathway. Chorismate biosynthesis produce the chorismate, which can further be converted to prephenate by T-protein. Combined with cofactor, NAD, prephenate has been further converted to 4-Hydroxyphenylpyruvic acid by T-protein with generated NADH and carbon dioxide. Tyrosine aminotransferase catalyzes 4-Hydroxyphenylpyruvic acid to tyrosine, and also converts glutamic acid to oxoglutaric acid. Tyrosine will be further catalyzed into various molecules such as 2-iminoacetate, p-Cresol, 5'Deoxyadenosine and L-Methionine; or it will be exported from cell via the lysine exporter.